One subsystem of Skeletal Muscle ['T1(81461)'] (ACabbia/tissueModels-distance), a genome-scale metabolic model of an organism or community that the file does not name: 8 reactions and 100 genes.
The model file names no subsystems; reactions are grouped by the subsystem or pathway that their identifiers have in BiGG, VMH, KEGG or MetaCyc, so a group may be only a fragment of its pathway.

1. inorganic diphosphatase, EC 3.6.1.1
   H2O + diphosphate(3-) → H+ + 2 phosphate  (mitochondrion)
   Genes: HGNC:28883

2. thioredoxin reductase (NADPH), EC 1.6.4.5, 1.8.1.9
   H+ + NADPH(4-) + thioredoxin disulfide → NADP(3-) + thioredoxin  (cytoplasm)
   Genes: HGNC:12437

3. ATP synthase (four protons for one ATP), EC 3.6.3.14
   ADP(3-) [mitochondrion] + 4 H+ [mitochondrial intermembrane space] + phosphate [mitochondrion] → ATP(4-) [mitochondrion] + H2O [mitochondrion] + 3 H+ [mitochondrion]
   Genes: (HGNC:13213 and HGNC:14247 and HGNC:18799 and HGNC:8016 and HGNC:823 and HGNC:830 and HGNC:833 and HGNC:837 and HGNC:838 and HGNC:840 and HGNC:842 and HGNC:845 and HGNC:846 and HGNC:847 and HGNC:848 and HGNC:850) or (HGNC:14247 and HGNC:8016 and HGNC:823 and HGNC:830 and HGNC:833 and HGNC:837 and HGNC:838 and HGNC:840 and HGNC:841 and HGNC:845 and HGNC:846 and HGNC:847 and HGNC:848) or (HGNC:14247 and HGNC:8016 and HGNC:823 and HGNC:830 and HGNC:833 and HGNC:837 and HGNC:838 and HGNC:840 and HGNC:842 and HGNC:845 and HGNC:846 and HGNC:847 and HGNC:848) or (HGNC:14247 and HGNC:8016 and HGNC:823 and HGNC:830 and HGNC:833 and HGNC:837 and HGNC:838 and HGNC:840 and HGNC:843 and HGNC:845 and HGNC:846 and HGNC:847 and HGNC:848)

4. Complex II reaction for respiratory chain
   FADH2(2-) + coenzyme Q10 → FAD + ubiquinol-10  (mitochondrion)
   Genes: (HGNC:3481 and HGNC:3482 and HGNC:3483) or (HGNC:3481 and HGNC:3482)

5. ubiquinol-6 cytochrome c reductase, Complex III
   2 ferricytochrome c [mitochondrion] + 2 H+ [mitochondrion] + ubiquinol-10 [mitochondrion] → 2 ferrocytochrome c [mitochondrion] + 4 H+ [mitochondrial intermembrane space] + coenzyme Q10 [mitochondrion]
   Genes: HGNC:12582 and HGNC:12585 and HGNC:12586 and HGNC:12587 and HGNC:12590 and HGNC:2579 and HGNC:29594 and HGNC:30862 and HGNC:30863 and HGNC:7427

6. cytochrome c oxidase, mitochondrial Complex IV
   4 ferrocytochrome c [mitochondrion] + 7.9 H+ [mitochondrion] + dioxygen [mitochondrion] → 4 ferricytochrome c [mitochondrion] + 2 H2O [mitochondrion] + 4 H+ [mitochondrial intermembrane space]
   Genes: HGNC:16232 and HGNC:2265 and HGNC:2267 and HGNC:2269 and HGNC:2277 and HGNC:2279 and HGNC:2280 and HGNC:2285 and HGNC:2287 and HGNC:2288 and HGNC:2289 and HGNC:2291 and HGNC:2292 and HGNC:2294 and HGNC:24380 and HGNC:24381 and HGNC:24382 and HGNC:7419 and HGNC:7421 and HGNC:7422

7. NADH dehydrogenase, mitochondrial
   5 H+ [mitochondrion] + NADH(2-) [mitochondrion] + coenzyme Q10 [mitochondrion] → 4 H+ [mitochondrial intermembrane space] + NAD(1-) [mitochondrion] + ubiquinol-10 [mitochondrion]
   Genes: (HGNC:17194 and HGNC:20371 and HGNC:20372 and HGNC:23987 and HGNC:30242 and HGNC:7455 and HGNC:7456 and HGNC:7458 and HGNC:7459 and HGNC:7460 and HGNC:7461 and HGNC:7462 and HGNC:7683 and HGNC:7684 and HGNC:7685 and HGNC:7686 and HGNC:7687 and HGNC:7688 and HGNC:7690 and HGNC:7691 and HGNC:7692 and HGNC:7693 and HGNC:7694 and HGNC:7695 and HGNC:7696 and HGNC:7697 and HGNC:7698 and HGNC:7699 and HGNC:7700 and HGNC:7701 and HGNC:7702 and HGNC:7703 and HGNC:7704 and HGNC:7705 and HGNC:7706 and HGNC:7707 and HGNC:7708 and HGNC:7710 and HGNC:7711 and HGNC:7712 and HGNC:7713 and HGNC:7714 and HGNC:7715 and HGNC:7716 and HGNC:7717 and HGNC:7719) or (HGNC:17194 and HGNC:20371 and HGNC:23987 and HGNC:30242 and HGNC:7455 and HGNC:7456 and HGNC:7458 and HGNC:7459 and HGNC:7460 and HGNC:7461 and HGNC:7462 and HGNC:7683 and HGNC:7684 and HGNC:7685 and HGNC:7686 and HGNC:7687 and HGNC:7688 and HGNC:7690 and HGNC:7691 and HGNC:7692 and HGNC:7693 and HGNC:7694 and HGNC:7695 and HGNC:7696 and HGNC:7697 and HGNC:7698 and HGNC:7699 and HGNC:7700 and HGNC:7701 and HGNC:7702 and HGNC:7703 and HGNC:7704 and HGNC:7705 and HGNC:7706 and HGNC:7707 and HGNC:7708 and HGNC:7710 and HGNC:7711 and HGNC:7712 and HGNC:7713 and HGNC:7714 and HGNC:7715 and HGNC:7716 and HGNC:7717 and HGNC:7719)

8. sn-Glycerol-3-phosphate:(acceptor) 2-oxidoreductase Glycerophospholipid metabolism EC:1.1.5.3
   sn-glycerol 3-phosphate(2-) + coenzyme Q10 → glycerone phosphate(2-) + ubiquinol-10  (mitochondrion)
   Genes: HGNC:4456

Genes: HGNC:28883, HGNC:12437, HGNC:3481, HGNC:3482, HGNC:3483, HGNC:13213, HGNC:14247, HGNC:18799, HGNC:8016, HGNC:823, HGNC:830, HGNC:833, HGNC:837, HGNC:838, HGNC:840, HGNC:842, HGNC:845, HGNC:846, HGNC:847, HGNC:848, HGNC:850, HGNC:841, HGNC:843, HGNC:12582, HGNC:12585, HGNC:12586, HGNC:12587, HGNC:12590, HGNC:2579, HGNC:29594, HGNC:30862, HGNC:30863, HGNC:7427, HGNC:17194, HGNC:20371, HGNC:20372, HGNC:23987, HGNC:30242, HGNC:7455, HGNC:7456, HGNC:7458, HGNC:7459, HGNC:7460, HGNC:7461, HGNC:7462, HGNC:7683, HGNC:7684, HGNC:7685, HGNC:7686, HGNC:7687, HGNC:7688, HGNC:7690, HGNC:7691, HGNC:7692, HGNC:7693, HGNC:7694, HGNC:7695, HGNC:7696, HGNC:7697, HGNC:7698, HGNC:7699, HGNC:7700, HGNC:7701, HGNC:7702, HGNC:7703, HGNC:7704, HGNC:7705, HGNC:7706, HGNC:7707, HGNC:7708, HGNC:7710, HGNC:7711, HGNC:7712, HGNC:7713, HGNC:7714, HGNC:7715, HGNC:7716, HGNC:7717, HGNC:7719, HGNC:4456, HGNC:16232, HGNC:2265, HGNC:2267, HGNC:2269, HGNC:2277, HGNC:2279, HGNC:2280, HGNC:2285, HGNC:2287, HGNC:2288, HGNC:2289, HGNC:2291, HGNC:2292, HGNC:2294, HGNC:24380, HGNC:24381, HGNC:24382, HGNC:7419, HGNC:7421, HGNC:7422

Subsystem: Oxidative Phosphorylation